A KEGG organism pathway
Organism: Arcobacter ellisii (Prokaryotes > Bacteria > Campylobacterota > Arcobacter)
The steps and any description are KEGG's general ones. This genome's genes are matched to them by orthology.

Reactions
2-Hydroxymuconate <=> gamma-Oxalocrotonate (R03966, EC 5.3.2.6). Catalysed by 4-oxalocrotonate tautomerase: AELL_1009.
4-Hydroxy-2-oxopentanoate => Pyruvate + Acetaldehyde. Acetaldehyde + Pyruvate <=> 4-Hydroxy-2-oxopentanoate (R00750, EC 4.1.3.39). Catalysed by 4-hydroxy 2-oxovalerate aldolase: AELL_1860.
2-Hydroxy-5-methyl-cis,cis-muconate <=> 2-Oxo-5-methyl-cis-muconate (R05389, EC 5.3.2.6). Catalysed by 4-oxalocrotonate tautomerase: AELL_1009.
Phenol => 4-Hydroxybenzoate. 4-Hydroxybenzoate <=> Phenol + CO2 (R01238, EC 4.1.1.61). Catalysed by flavin prenyltransferase: ubiX (AELL_1112).

Name of this pathway: Degradation of aromatic compounds - Arcobacter ellisii
KEGG pathway aell01220
Class: Pathway map
